Cardiolipin Biosynthesis CL(15:0/16:0/15:0/16:0) (PW011737)

Organism: Saccharomyces cerevisiae S288C
Source: YMDB

Proteins:
Probable 1-acyl-sn-glycerol-3-phosphate acyltransferase (SLC1, YDL052C, P33333); Glycerol-3-phosphate O-acyltransferase 1 (GPT1, YBL011W, P32784); Glycerol-3-phosphate O-acyltransferase 2 (GPT2, YKR067W, P36148); Lysophospholipid acyltransferase (ALE1, YOR175C, Q08548); CDP-diacylglycerol--glycerol-3-phosphate 3-phosphatidyltransferase (PGS1, YCL004W, P25578); Phosphatidate cytidylyltransferase (CDS1, YBR029C, P38221); Cardiolipin synthase (CRD1, YDL142C, Q07560); Lipase 5 (TGL5, YOR081C, Q12043); Lipase 4 (TGL4, YKR089C, P36165); Phosphatidylglycerophosphatase GEP4, mitochondrial (GEP4, YHR100C, P38812); Taz1p (N1NWI7); Cld1p (N1P9W4); Mitochondrial distribution and morphology protein 35 (MDM35, YKL053C-A, O60200); Mitochondrial distribution and morphology protein 10 (MDM10, YAL010C, P18409); Maintenance of mitochondrial morphology protein 1 (MMM1, YLL006W, P41800); Mitochondrial distribution and morphology protein 34 (MDM34, YGL219C, P53083); Phosphatidate cytidylyltransferase, mitochondrial (TAM41, YGR046W, P53230); Protein UPS1, mitochondrial (UPS1, YLR193C, Q05776); Lysophosphatidic acid:oleoyl-CoA acyltransferase 1 (LOA1, YPR139C, Q06508); Mitochondrial distribution and morphology protein 12 (MDM12, YOL009C, Q92328)

Metabolites:
Coenzyme A; Glycerol 3-phosphate; Pyrophosphate; LPA(16:0/0:0); Cytidine triphosphate; Palmityl-CoA; Dihydroxyacetone phosphate; Cytidine monophosphate; NADPH; NADP; hexadec-2-enoyl-CoA; palmitoyl-CoA; hydron; water; phosphate; PA(16:0/16:1(9Z)); CL(15:0/16:0/15:0/16:0); 1-MLCL(0:0/16:0/16:0/16:0); 2-MLCL(16:0/16:0/16:0/0:0); CDP-DG(15:0/16:0); PA(15:0/16:0); PGP(15:0/16:0); PG(15:0/16:0); Glycerone phosphate

Reactions of these enzymes among the pathway's metabolites:
1. PA(15:0/16:0) + Hydrogen Ion + Cytidine triphosphate => Pyrophosphate + CDP-DG(15:0/16:0); enzyme: Phosphatidate cytidylyltransferase (CDS1), Phosphatidate cytidylyltransferase, mitochondrial (TAM41)
2. CDP-DG(15:0/16:0) + Glycerol 3-phosphate => PGP(15:0/16:0) + Hydrogen Ion + Cytidine monophosphate; enzyme: CDP-diacylglycerol--glycerol-3-phosphate 3-phosphatidyltransferase (PGS1)
3. PGP(15:0/16:0) + Water => Phosphate + PG(15:0/16:0); enzyme: Phosphatidylglycerophosphatase GEP4, mitochondrial (GEP4)
4. PG(15:0/16:0) + CDP-DG(15:0/16:0) => Cytidine monophosphate + Hydrogen Ion + CL(15:0/16:0/15:0/16:0); enzyme: Cardiolipin synthase (CRD1)
5. CL(15:0/16:0/15:0/16:0) => 1-MLCL(0:0/16:0/16:0/16:0); enzyme: Cld1p (N1P9W4)
6. 2-MLCL(16:0/16:0/16:0/0:0) => CL(15:0/16:0/15:0/16:0); enzyme: Taz1p (N1NWI7)